A KEGG organism pathway
Organism: Arthrobacter sp. U41 (Prokaryotes > Bacteria > Actinomycetota > Arthrobacter)
Derived from the reference map by orthology, which does not show that the pathway is active here.

[Reaction sequence 1]
(1) D-Fructose 6-phosphate => D-Glucosamine 6-phosphate. L-Glutamine + D-Fructose 6-phosphate <=> L-Glutamate + D-Glucosamine 6-phosphate (R00768, EC 2.6.1.16). Catalysed by glutamine---fructose-6-phosphate transaminase (isomerizing): ASPU41_00560.
(2) D-Glucosamine 6-phosphate <=> alpha-D-Glucosamine 1-phosphate. alpha-D-Glucosamine 1-phosphate <=> D-Glucosamine 6-phosphate (R02060, EC 5.4.2.10). Catalysed by phosphoglucosamine mutase: ASPU41_00590.
(3) alpha-D-Glucosamine 1-phosphate => N-Acetyl-alpha-D-glucosamine 1-phosphate. Acetyl-CoA + alpha-D-Glucosamine 1-phosphate <=> CoA + N-Acetyl-alpha-D-glucosamine 1-phosphate (R05332, EC 2.3.1.157). Catalysed by bifunctional UDP-N-acetylglucosamine pyrophosphorylase / glucosamine-1-phosphate N-acetyltransferase: ASPU41_11390.
(4) N-Acetyl-alpha-D-glucosamine 1-phosphate => UDP-N-acetyl-alpha-D-glucosamine. UTP + N-Acetyl-alpha-D-glucosamine 1-phosphate <=> Diphosphate + UDP-N-acetyl-alpha-D-glucosamine (R00416, EC 2.7.7.23). Catalysed by bifunctional UDP-N-acetylglucosamine pyrophosphorylase / glucosamine-1-phosphate N-acetyltransferase: ASPU41_11390.
(5) UDP-N-acetyl-alpha-D-glucosamine => UDP-N-acetyl-3-(1-carboxyvinyl)-D-glucosamine. Phosphoenolpyruvate + UDP-N-acetyl-alpha-D-glucosamine <=> UDP-N-acetyl-3-(1-carboxyvinyl)-D-glucosamine + Orthophosphate (R00660, EC 2.5.1.7). Catalysed by UDP-N-acetylglucosamine 1-carboxyvinyltransferase: ASPU41_04400, ASPU41_18455.
(6) UDP-N-acetyl-3-(1-carboxyvinyl)-D-glucosamine => UDP-N-acetylmuramate. UDP-N-acetylmuramate + NAD+ <=> UDP-N-acetyl-3-(1-carboxyvinyl)-D-glucosamine + NADH + H+ (R03191, EC 1.3.1.98). Catalysed by UDP-N-acetylmuramate dehydrogenase: ASPU41_01105. Alternatively: UDP-N-acetylmuramate + NADP+ <=> UDP-N-acetyl-3-(1-carboxyvinyl)-D-glucosamine + NADPH + H+ (R03192, EC 1.3.1.98). Catalysed by UDP-N-acetylmuramate dehydrogenase: ASPU41_01105.

[Reaction sequence 2]
(1) alpha-D-Glucose => alpha-D-Glucose 6-phosphate. ATP + alpha-D-Glucose <=> ADP + alpha-D-Glucose 6-phosphate (R01786, EC 2.7.1.2). Catalysed by glucokinase: ASPU41_13055. Alternatively: Polyphosphate + alpha-D-Glucose <=> Polyphosphate + alpha-D-Glucose 6-phosphate (R02189, EC 2.7.1.63). Catalysed by polyphosphate glucokinase: ASPU41_13245.
(2) alpha-D-Glucose 6-phosphate <=> D-Glucose 1-phosphate. D-Glucose 1-phosphate <=> alpha-D-Glucose 6-phosphate (R00959, EC 5.4.2.2). Catalysed by phosphoglucomutase: ASPU41_06750.
(3) D-Glucose 1-phosphate <=> UDP-glucose. UTP + D-Glucose 1-phosphate <=> Diphosphate + UDP-glucose (R00289, EC 2.7.7.9). Catalysed by UTP--glucose-1-phosphate uridylyltransferase: ASPU41_00335, ASPU41_01965.

[Reaction sequence 3]
(1) D-Fructose 6-phosphate <=> D-Mannose 6-phosphate. D-Mannose 6-phosphate <=> D-Fructose 6-phosphate (R00772, EC 5.3.1.8). Catalysed by mannose-6-phosphate isomerase: ASPU41_11245.
(2) D-Mannose 6-phosphate <=> D-Mannose 1-phosphate (R01818, EC 5.4.2.8). Catalysed by phosphomannomutase: ASPU41_08980, ASPU41_10195, ASPU41_11500.
(3) D-Mannose 1-phosphate <=> GDP-mannose. GTP + D-Mannose 1-phosphate <=> Diphosphate + GDP-mannose (R00885, EC 2.7.7.13). Catalysed by mannose-1-phosphate guanylyltransferase: ASPU41_10970.

[Reaction sequence 4]
(1) UDP-glucose <=> UDP-alpha-D-galactose (R00291, EC 5.1.3.2). Catalysed by UDP-glucose 4-epimerase: ASPU41_11235.
(2) UDP-alpha-D-galactose <=> UDP-alpha-D-galactofuranose (R00505, EC 5.4.99.9). Catalysed by UDP-galactopyranose mutase: ASPU41_19450.

[Further reactions]
alpha-D-Galactose => alpha-D-Galactose 1-phosphate. ATP + alpha-D-Galactose <=> ADP + alpha-D-Galactose 1-phosphate (R01092, EC 2.7.1.6). Catalysed by galactokinase: ASPU41_03195, ASPU41_11120.
D-Glucosamine 6-phosphate => D-Fructose 6-phosphate. D-Glucosamine 6-phosphate + H2O <=> D-Fructose 6-phosphate + Ammonia (R00765, EC 3.5.99.6). Catalysed by glucosamine-6-phosphate deaminase: ASPU41_18900.
N-Acetyl-D-glucosamine 6-phosphate => D-Glucosamine 6-phosphate. N-Acetyl-D-glucosamine 6-phosphate + H2O <=> D-Glucosamine 6-phosphate + Acetate (R02059, EC 3.5.1.25). Catalysed by N-acetylglucosamine-6-phosphate deacetylase: ASPU41_04115.
alpha-D-Glucose 6-phosphate <=> beta-D-Fructose 6-phosphate (R02740, EC 5.3.1.9). Catalysed by glucose-6-phosphate isomerase: ASPU41_15525.
alpha-D-Glucose 6-phosphate <=> D-Fructose 6-phosphate (R13199, EC 5.3.1.9). Catalysed by glucose-6-phosphate isomerase: ASPU41_15525.
D-Glucose 1-phosphate <=> ADP-glucose. ATP + D-Glucose 1-phosphate <=> Diphosphate + ADP-glucose (R00948, EC 2.7.7.27). Catalysed by glucose-1-phosphate adenylyltransferase: ASPU41_15780.
D-Glucose 1-phosphate => dTDP-glucose. dTTP + D-Glucose 1-phosphate <=> Diphosphate + dTDP-glucose (R02328, EC 2.7.7.24). Catalysed by glucose-1-phosphate thymidylyltransferase: ASPU41_02040, ASPU41_18430.
UDP-L-arabinose <=> UDP-L-arabinofuranose (R09009, EC 5.4.99.9). Catalysed by UDP-galactopyranose mutase: ASPU41_19450.
D-Fructose => D-Fructose 6-phosphate. ATP + D-Fructose <=> ADP + D-Fructose 6-phosphate (R00760, EC 2.7.1.4). Catalysed by fructokinase: ASPU41_06670, ASPU41_15025.

Name of this pathway: Amino sugar and nucleotide sugar metabolism - Arthrobacter sp. U41
KEGG pathway aru00520
Class: Metabolism > Glycan biosynthesis and metabolism

[Modules complete in this genome]
UDP-Glc biosynthesis, Glc => UDP-Glc (M00549)
UDP-GlcNAc biosynthesis, prokaryotes, Fru-6P => UDP-GlcNAc (M00909)
UDP-MurNAc biosynthesis, Fru-6P => UDP-MurNAc (M00995)
UDP-Galf biosynthesis, UDP-Glc => UDP-Galf (M01004)
GDP-Man biosynthesis, Fru-6P => GDP-Man (M01000)
